GCA_014131695.1 (dienerlab/2026_strain_course): L-alanine biosynthesis I
Organism: an organism or community that the file does not name
3 reactions and 1 gene.

1. L-Leucine:2-oxoglutarate aminotransferase (rxn00806_c0), EC 2.6.1.42
   2-Oxoglutarate + L-Leucine <=> L-Glutamate + 4MOP  (cytosol)
   Genes: CP036346_1_1591
   KEGG R01090; MetaNetX MNXR96229

2. L-Valine:2-oxoglutarate aminotransferase (rxn00903_c0), EC 2.6.1.42
   2-Oxoglutarate + L-Valine <=> L-Glutamate + 3-Methyl-2-oxobutanoate  (cytosol)
   Genes: CP036346_1_1591
   KEGG R01214; MetaNetX MNXR96230

3. L-Isoleucine:2-oxoglutarate aminotransferase (rxn01575_c0), EC 2.6.1.42
   2-Oxoglutarate + L-Isoleucine <=> L-Glutamate + 3MOP  (cytosol)
   Genes: CP036346_1_1591
   KEGG R02199; MetaNetX MNXR96228